AGORA2 Shigella flexneri K 218: Aminosugar metabolism
Organism: Shigella flexneri K 218
13 reactions and 12 genes.

reaction | equation | compartment | EC | gene rule | PMID
N-Acetylneuraminate lyase | N-acetylneuraminate -> N-acetyl-D-mannosamine + Pyruvate | cytosol | 4.1.3.3 | SFK218_RS21285 | -
N-Acetyl-D-Mannosamine Kinase | N-acetyl-D-mannosamine + ATP -> N-acetyl-D-mannosamine 6-phosphate(2-) + ADP + H+ | cytosol | 2.7.1.60 | SFK218_RS21270 | -
N-acetylmannosamine 6-phosphate epimerase | N-acetyl-D-mannosamine 6-phosphate(2-) <-> N-acetyl-D-glucosamine 6-phosphate(2-) | cytosol | 5.1.3.9 | SFK218_RS21275 | -
N-Acetylglucosamine-6-Phosphate Deacetylase | N-acetyl-D-glucosamine 6-phosphate(2-) + H2O -> Acetate + D-Glucosamine 6-phosphate | cytosol | 3.5.1.25 | SFK218_RS04950 or SFK218_RS20860 | -
Glucosamine-6-Phosphate Deaminase | D-Glucosamine 6-phosphate + H2O -> D-Fructose 6-phosphate + Ammonium | cytosol | 3.5.99.6 | - | -
Glutamine-Fructose-6-Phosphate Transaminase | D-Fructose 6-phosphate + L-glutamine -> D-Glucosamine 6-phosphate + L-glutamate | cytosol | 2.6.1.16 | 766146.3.4860.peg | -
UDP-N-acetyl-D-glucosamine 2-epimerase (Hydrolysis) | H2O + UDP-N-acetyl-alpha-D-glucosamine(2-) <-> N-acetyl-D-mannosamine + H+ + UDP | cytosol | 3.2.1.183, 5.1.3.14, 5.1.3.7 | SFK218_RS23705 | -
UDP-N-Acetylglucosamine Diphosphorylase | N-Acetyl-D-glucosamine 1-phosphate + H+ + UTP -> Diphosphate + UDP-N-acetyl-alpha-D-glucosamine(2-) | cytosol | 2.7.7.23 | 766146.3.4861_5_4.peg | -
UDP-N-acetylglucosamine 2-epimerase | UDP-N-acetyl-alpha-D-glucosamine(2-) <-> UDP-N-acetyl-D-mannosamine | cytosol | 5.1.3.14 | SFK218_RS23705 | -
UDP-N-acetyl-D-mannosamine oxidoreductase | H2O + 2 NAD+ + UDP-N-acetyl-D-mannosamine -> 3 H+ + 2 NADH + UDP-N-acetyl-D-mannosaminouronate | cytosol | 1.1.1.336 | SFK218_RS23700 | -
UDP-N-Acetylglucosamine 4-Epimerase | UDP-N-acetyl-alpha-D-glucosamine(2-) <-> UDP-N-acetyl-D-galactosamine(2-) | cytosol | 5.1.3.7 | SFK218_RS04510 or SFK218_RS04510 | -
UDP-N-acetylglucosamine acyltransferase | (R)-3-Hydroxytetradecanoyl-[acyl-carrier protein] + UDP-N-acetyl-alpha-D-glucosamine(2-) <-> acyl carrier protein + UDP-3-O-(3-hydroxytetradecanoyl)-N-acetylglucosamine | cytosol | 2.3.1.129 | SFK218_RS02620 | -
UDP-N-acetylglucosamine 1-carboxyvinyltransferase (EC 2.5.1.7) | Phosphoenolpyruvate + UDP-N-acetyl-alpha-D-glucosamine(2-) <-> phosphate + UDP-N-acetyl-3-O-(1-carboxyvinyl)-D-glucosamine | cytosol | 2.5.1.7 | SFK218_RS21120 | -